Cardiolipin Biosynthesis CL(16:0/17:0/17:0/21:0) (SMP0223789)

Organism: Homo sapiens
Category: Metabolite Pathway / Metabolic

Description
Cardiolipin (CL) is an important component of the inner mitochondrial membrane where it constitutes about 20% of the total lipid composition. It is essential for the optimal function of numerous enzymes that are involved in mitochondrial energy metabolism (Wikipedia). Cardiolipin biosynthesis occurs mainly in the mitochondria, but there also exists an alternative synthesis route for CDP-diacylglycerol that takes place in the endoplasmic reticulum. This second route may supplement this pathway. All membrane-localized enzymes are coloured dark green in the image. First, dihydroxyacetone phosphate (or glycerone phosphate) from glycolysis is used by the cytosolic enzyme glycerol-3-phosphate dehydrogenase [NAD(+)] to synthesize sn-glycerol 3-phosphate. Second, the mitochondrial outer membrane enzyme glycerol-3-phosphate acyltransferase esterifies an acyl-group to the sn-1 position of sn-glycerol 3-phosphate to form 1-acyl-sn-glycerol 3-phosphate (lysophosphatidic acid or LPA). Third, the enzyme 1-acyl-sn-glycerol-3-phosphate acyltransferase converts LPA into phosphatidic acid (PA or 1,2-diacyl-sn-glycerol 3-phosphate) by esterifying an acyl-group to the sn-2 position of the glycerol backbone. PA is then transferred to the inner mitochondrial membrane to continue cardiolipin synthesis. Fourth, magnesium-dependent phosphatidate cytidylyltransferase catalyzes the conversion of PA into CDP-diacylglycerol. Fifth, CDP-diacylglycerol--glycerol-3-phosphate 3-phosphatidyltransferase synthesizes phosphatidylglycerophosphate (PGP). Sixth, phosphatidylglycerophosphatase and protein-tyrosine phosphatase dephosphorylates PGP to form phosphatidylglycerol (PG). Last, cardiolipin synthase catalyzes the synthesis of cardiolipin by transferring a phosphatidyl group from a second CDP-diacylglycerol to PG. It requires a divalent metal cation cofactor.

Reactions among these elements
1. Dihydroxyacetone phosphate + NADH => Glycerol 3-phosphate + NAD; enzyme: Glycerol-3-phosphate dehydrogenase [NAD(+)], cytoplasmic (GPD1)

Proteins
Glycerol-3-phosphate dehydrogenase [NAD(+)], cytoplasmic (GPD1, P21695); 1-Acyl-sn-glycerol-3-phosphate acyltransferase epsilon (AGPAT5, Q9NUQ2); Phosphatidate cytidylyltransferase 2 (CDS2, O95674); CDP-diacylglycerol--glycerol-3-phosphate 3-phosphatidyltransferase, mitochondrial (PGS1, Q32NB8); Phosphatidylglycerophosphatase and protein-tyrosine phosphatase 1 (PTPMT1, Q8WUK0); Glycerol-3-phosphate acyltransferase

Genes in the diagram
GPAM

Metabolites
CDP-DG(16:0/14:0); Coenzyme A; Cytidine monophosphate; Cytidine triphosphate; Dihydroxyacetone phosphate; Glycerol 3-phosphate; Hydrogen Ion; LysoPA(16:0/0:0); NAD; NADH; Oleoyl-CoA; PA(16:0/14:0); PG(16:0/16:0); PGP(16:0/14:0); Pyrophosphate; Tetradecanoyl-CoA 

References
PMID 16678169, PMID 21173190, PMID 22409430, PMID 16460752, PMID 24549054, PMID 7772607, PMID 14702039, PMID 17974005